97253.0 (lanl/friendlyNets): Phenylalanine, tyrosine and tryptophan biosynthesis
Organism: Eubacterium plexicaudatum
21 reactions and 24 genes.
The model file names no subsystems; reactions are grouped by the subsystem or pathway that their identifiers have in BiGG, VMH, KEGG or MetaCyc, so a group may be only a fragment of its pathway.

reaction | equation | compartment | EC | gene rule | PMID
ATP:shikimate 3-phosphotransferase | Shikimate + ATP -> 3-phosphoshikimate + ADP + H+ | cytosol | 2.7.1.71 | KAI4446115.1 or KAI4448875.1 | -
Phosphoenolpyruvate:3-phosphoshikimate 5-O-(1-carboxyvinyl)-transferase | Phosphoenolpyruvate + 3-phosphoshikimate <-> Phosphate + 5-O--1-Carboxyvinyl-3-phosphoshikimate | cytosol | 2.5.1.19 | KAI4447175.1 | -
5-O-(1-Carboxyvinyl)-3-phosphoshikimate phosphate-lyase (chorismate-forming) | 5-O--1-Carboxyvinyl-3-phosphoshikimate -> Phosphate + Chorismate | cytosol | 4.2.3.5 | KAI4445784.1 | -
Chorismate pyruvate-lyase (amino-accepting) | Chorismate + L-Glutamine -> Anthranilate + Pyruvate + L-Glutamate + H+ | cytosol | 4.1.3.27 | KAI4449309.1 and KAI4449310.1 | -
N-(5-Phospho-D-ribosyl)anthranilate:pyrophosphate phosphoribosyl-transferase | Anthranilate + PRPP -> PPi + H+ + N-5-phosphoribosyl-anthranilate | cytosol | 2.4.2.18 | KAI4449311.1 | -
N-(5-Phospho-beta-D-ribosyl)anthranilate ketol-isomerase | N-5-phosphoribosyl-anthranilate <-> 1-(2-carboxyphenylamino)-1-deoxyribulose 5-phosphate | cytosol | 5.3.1.24 | KAI4449313.1 | -
1-(2-Carboxyphenylamino)-1-deoxy-D-ribulose-5-phosphate carboxy-lyase(cyclizing) | H+ + 1-(2-carboxyphenylamino)-1-deoxyribulose 5-phosphate -> H2O + CO2 + Indoleglycerol phosphate | cytosol | 4.1.1.48 | KAI4449312.1 | -
(1S,2R)-1-C-(indol-3-yl)glycerol 3-phosphate D-glyceraldehyde-3-phosphate-lyase | Indoleglycerol phosphate <-> Glyceraldehyde3-phosphate + indol | cytosol | 4.1.2.8, 4.2.1.20 | (KAI4449046.1 or KAI4449315.1 or KAI4449314.1) and (KAI4449316.1 or KAI4449045.1) | -
L-serine hydro-lyase (adding indole; L-tryptophan-forming) | L-Serine + indol -> L-Tryptophan + H2O | cytosol | 4.2.1.122, 4.2.1.20 | (KAI4449046.1 or KAI4449315.1 or KAI4449314.1) and (KAI4449316.1 or KAI4449045.1) | -
Chorismate pyruvatemutase | Chorismate -> Prephenate | cytosol | 5.4.99.5 | KAI4448048.1 or KAI4448048.1 | -
Prephenate:NAD+ oxidoreductase(decarboxylating) | Prephenate + NAD -> p-hydroxyphenylpyruvate + NADH + CO2 | cytosol | 1.3.1.12 | KAI4447175.1 or KAI4447176.1 or KAI4447177.1 | -
Prephenate:NADP+ oxidoreductase(decarboxylating) | NADP + Prephenate -> NADPH + CO2 + p-hydroxyphenylpyruvate | cytosol | 1.3.1.13 | KAI4447176.1 or KAI4447177.1 | -
prephenate hydro-lyase (decarboxylating; phenylpyruvate-forming) | H+ + Prephenate -> Phenylpyruvate + H2O + CO2 | cytosol | 4.2.1.51, 4.2.1.91 | KAI4448048.1 or KAI4448048.1 | -
chorismate pyruvate-lyase (amino-accepting; anthranilate-forming) | NH3 + Chorismate -> H2O + Pyruvate + H+ + Anthranilate | cytosol | 4.1.3.27 | KAI4449309.1 and KAI4449310.1 | -
Shikimate:NADP+ 3-oxidoreductase | NADP + Shikimate <-> 3-Dehydroshikimate + NADPH + H+ | cytosol | 1.1.1.25, 1.1.1.282 | KAI4446109.1 | -
shikimate:NAD+ 3-oxidoreductase | NAD + Shikimate <-> NADH + H+ + 3-Dehydroshikimate | cytosol | 1.1.1.-, 1.1.1.282 | KAI4446109.1 | -
L-quinate:NAD+ 3-oxidoreductase | Quinate + NAD <-> NADH + H+ + 5-Dehydroquinate | cytosol | 1.1.1.24, 1.1.1.282 | KAI4446109.1 | -
3-Dehydroquinate hydro-lyase | 5-Dehydroquinate -> H2O + 3-Dehydroshikimate | cytosol | 4.2.1.10 | KAI4446116.1 | -
L-quinate:NADP+ 3-oxidoreductase | NADP + Quinate <-> NADPH + H+ + 5-Dehydroquinate | cytosol | 1.1.1.282 | KAI4446109.1 | -
Phosphoenolpyruvate:D-erythrose-4-phosphate C-(1-carboxyvinyl)transferase (phosphate hydrolysing, 2-carboxy-2-oxoethyl-forming) | H2O + Phosphoenolpyruvate + D-Erythrose4-phosphate -> Phosphate + DAHP | cytosol | 2.5.1.54, 4.1.2.15 | KAI4446141.1 or KAI4447825.1 or KAI4452863.1 | -
2-Dehydro-3-deoxy-D-arabino-heptonate 7-phosphate phosphate-lyase (cyclyzing) | DAHP -> 5-Dehydroquinate + Phosphate | cytosol | 4.2.3.4 | KAI4444968.1 or KAI4446602.1 | -

Genes: KAI4449046.1, KAI4449315.1, KAI4449314.1, KAI4449316.1, KAI4449045.1, KAI4446115.1, KAI4448875.1, KAI4447175.1, KAI4447176.1, KAI4447177.1, KAI4444968.1, KAI4446602.1, KAI4449309.1, KAI4449310.1, KAI4448048.1, KAI4446109.1, KAI4445784.1, KAI4449313.1, KAI4449311.1, KAI4446116.1, KAI4446141.1, KAI4447825.1, KAI4452863.1, KAI4449312.1